C_acetobutylicum (DriesClose/Validation-PaRMMoSaHN): UDP-N-acetylmuramoyl-pentapeptide biosynthesis II (lysine-containing)
Organism: an organism or community that the file does not name
10 reactions and 10 genes.

1. glutamate racemase, EC 5.1.1.3
   L-Glutamate ⇌ D-Glutamate  (cytosol)
   Genes: BCPNCO_16615

2. UDP-N-acetylmuramoyl-L-alanine:D-glutamate ligase(ADP-forming), EC 6.3.2.9
   ATP + D-Glutamate + UDP-N-acetylmuramoyl-L-alanine → Phosphate + H+ + ADP + UDP-N-acetylmuramoyl-L-alanyl-D-glutamate  (cytosol)
   Genes: BCPNCO_16315

3. UDP-N-acetylmuramoyl-L-alanyl-D-glutamate:L-lysine gamma-ligase (ADP-forming), EC 6.3.2.7
   ATP + L-Lysine + UDP-N-acetylmuramoyl-L-alanyl-D-glutamate → Phosphate + H+ + ADP + UDP-N-acetylmuramoyl-L-alanyl-D-glutamyl-L-lysine  (cytosol)
   Genes: BCPNCO_10930 or BCPNCO_14420

4. UDP-N-acetylmuramoyl-L-alanyl-D-glutamyl-L-lysine:alanyl-D-alanine ligase (ADP-forming), EC 6.3.2.10
   ATP + Ala-Ala + UDP-N-acetylmuramoyl-L-alanyl-D-glutamyl-L-lysine → Phosphate + H+ + ADP + UDP-N-acetylmuramoyl-L-alanyl-D-glutamyl-L-lysyl-D-alanyl-D-alanine  (cytosol)
   Genes: BCPNCO_10925

5. Phosphoenolpyruvate:UDP-N-acetyl-D-glucosamine 1-carboxyvinyl-transferase, EC 2.5.1.7
   Phosphoenolpyruvate + UDP-N-acetylglucosamine → Phosphate + UDP-N-acetylglucosamine enolpyruvate  (cytosol)
   Genes: BCPNCO_14650 or BCPNCO_18065

6. UDP-N-acetylmuramate:NADP+ oxidoreductase, EC 1.3.1.98, 1.1.1.158
   H+ + NADH + UDP-N-acetylglucosamine enolpyruvate → NAD + UDP-MurNAc  (cytosol)
   Genes: BCPNCO_02790

7. UDP-N-acetylmuramate:L-alanine ligase (ADP-forming), EC 6.3.2.8
   ATP + L-Alanine + UDP-MurNAc → Phosphate + H+ + ADP + UDP-N-acetylmuramoyl-L-alanine  (cytosol)
   Genes: BCPNCO_16485

8. UDP-N-acetylmuramate:NADP+ oxidoreductase, EC 1.3.1.98, 1.1.1.158
   H+ + NADPH + UDP-N-acetylglucosamine enolpyruvate → NADP + UDP-MurNAc  (cytosol)
   Genes: BCPNCO_02790

9. D-AlanineD-Alanine ligase (ADP-forming), EC 6.3.2.4
   ATP + 2 D-Alanine → Phosphate + H+ + ADP + Ala-Ala  (cytosol)
   Genes: BCPNCO_14815

10. UDP-N-acetylmuramoyl-L-alanyl-D-glutamyl-meso-2,6-diaminoheptanedioate:D-alanyl-D-alanine ligase(ADP-forming), EC 6.3.2.10
   ATP + Ala-Ala + UDP-N-acetylmuramoyl-L-alanyl-D-gamma-glutamyl-meso-2-6-diaminopimelate → Phosphate + H+ + ADP + UDP-N-acetylmuramoyl-L-alanyl-D-glutamyl-6-carboxy-L-lysyl-D-alanyl- D-alanine  (cytosol)
   Genes: BCPNCO_10925

Genes: BCPNCO_16615, BCPNCO_14650, BCPNCO_18065, BCPNCO_14815, BCPNCO_16315, BCPNCO_10930, BCPNCO_14420, BCPNCO_02790, BCPNCO_16485, BCPNCO_10925